bin45.mdl (vicru93/Community-scale-metabolic-modelling-in-AD): Lipopolysaccharide biosynthesis
Organism: an organism or community that the file does not name
12 reactions and 4 genes.
The model file names no subsystems; reactions are grouped by the subsystem or pathway that their identifiers have in BiGG, VMH, KEGG or MetaCyc, so a group may be only a fragment of its pathway.

reaction | equation | compartment | EC | gene rule | PMID
rxn06729_c0: (R)-3-Hydroxytetradecanoly-[acyl-carrier-protein]:UDP-N-acetyl-glucosamine 3-O-(3-hydroxytetradecanoyl)transferase | UDP-N-acetylglucosamine + H+ + HMA -> UDP-3-O-(beta-hydroxymyristoyl)-N-acetylglucosamine + ACP | cytosol | 2.3.1.129 | bin45_IDBA_re-assembly_contigs.fa_assembly.RAST.CDS.1321 and bin45_IDBA_re-assembly_contigs.fa_assembly.RAST.CDS.1141 and bin45_IDBA_re-assembly_contigs.fa_assembly.RAST.CDS.1321_mRNA and bin45_IDBA_re-assembly_contigs.fa_assembly.RAST.CDS.1141_mRNA | -
rxn03146_c0: UDP-3-O-[(3R)-3-hydroxymyristoyl]-N-acetylglucosamine amidohydrolase | H2O + UDP-3-O-(beta-hydroxymyristoyl)-N-acetylglucosamine -> Acetate + UDP-3-O-(beta-hydroxymyristoyl)-D-glucosamine | cytosol | 3.5.1.108 | - | -
rxn06723_c0: (3R)-3-hydroxymyristoyl-[acyl-carrier protein]:UDP-3-O-[(3R)-3-hydroxymyristoyl]-alpha-D-glucosamine N-acetyltransferase | UDP-3-O-(beta-hydroxymyristoyl)-D-glucosamine + HMA -> UDP-2,3-bis(3-hydroxytetradecanoyl)glucosamine + ACP | cytosol | 2.3.1.191 | - | -
rxn03159_c0: UDP-2,3-bis(3-hydroxytetradecanoyl)glucosamine:2,3-bis-(3-hydroxytetradecanoyl)-alpha-D-glucosaminyl-1-phosphate 2,3-bis(3-hydroxytetradecanoyl)-glucosaminyltransferase | UDP-2,3-bis(3-hydroxytetradecanoyl)glucosamine + Lipid X -> UDP + Lipid A disaccharide | cytosol | 2.4.1.182 | - | -
rxn03181_c0: ATP:2,3,2',3'-tetrakis(3-hydroxytetradecanoyl)-D-glucosaminyl-beta-D-1,6-glucosaminyl-alpha-phosphate 4-O'-phosphotransferase | Lipid A disaccharide + ATP -> Lipid IV(A) + ADP + H+ | cytosol | 2.7.1.130 | - | -
rxn03182_c0: CMP-3-deoxy-D-manno-oct-2-ulosonate:lipid IVA 3-deoxy-D-manno-oct-2-ulosonate transferase | CMP-KDO + Lipid IV(A) -> CMP + H+ + KDO-lipid IV(A) | cytosol | 2.4.99.12 | - | -
rxn03439_c0: CMP-3-deoxy-D-manno-oct-2-ulosonate:(KDO)-lipid IVA 3-deoxy-D-manno-oct-2-ulosonate transferase | KDO-lipid IV(A) + CMP-KDO -> CMP + H+ + kdo2-lipid iva | cytosol | 2.4.99.13 | - | -
rxn06865_c0: Endotoxin Synthesis (lauroyl transferase) | kdo2-lipid iva + Dodecanoyl-ACP -> Lauroyl-KDO2-lipid IV(A) + ACP | cytosol | 2.3.1.-, 2.3.1.241 | - | -
rxn03130_c0: UDP-2,3-bis[(3R)-3-hydroxymyristoyl]-alpha-D-glucosamine 2,3-bis[(3R)-3-hydroxymyristoyl]-beta-D-glucosaminyl 1-phosphate phosphohydrolase | H2O + UDP-2,3-bis(3-hydroxytetradecanoyl)glucosamine -> 2 H+ + UMP + Lipid X | cytosol | 3.6.1.54 | - | -
rxn02331_c0: phosphoenolpyruvate:D-arabinose-5-phosphate C-(1-carboxyvinyl)transferase (phosphate-hydrolysing, 2-carboxy-2-oxoethyl-forming) | H2O + Phosphoenolpyruvate + D-Arabinose5-phosphate -> 3-Deoxy-D-manno-octulosonate8-phosphate + Phosphate | cytosol | 2.5.1.55, 4.1.2.16 | - | -
rxn02404_c0: 3-Deoxy-D-manno-octulosonate-8-phosphate 8-phosphohydrolase | H2O + 3-Deoxy-D-manno-octulosonate8-phosphate -> KDO + Phosphate | cytosol | 3.1.3.45 | - | -
rxn02405_c0: CTP:3-deoxy-D-manno-octulosonate cytidylyltransferase | CTP + KDO -> CMP-KDO + PPi + H+ | cytosol | 2.7.7.38 | - | -

Genes: bin45_IDBA_re-assembly_contigs.fa_assembly.RAST.CDS.1321, bin45_IDBA_re-assembly_contigs.fa_assembly.RAST.CDS.1141, bin45_IDBA_re-assembly_contigs.fa_assembly.RAST.CDS.1321_mRNA, bin45_IDBA_re-assembly_contigs.fa_assembly.RAST.CDS.1141_mRNA